One subsystem of matlab_r5 (LabFisUFV/lista-GEM), a genome-scale metabolic model of Rhodotorula toruloides: 33 reactions and 33 genes.

1. citrate to cis-aconitate(3-), cytoplasmic, EC 4.2.1.3
   citrate <-> cis-aconitate + H2O  (cytoplasm)
   Genes: RHTO_00539 or RHTO_08030
   Note: Included by getModelFromHomology

2. cis-aconitate(3-) to isocitrate, EC 4.2.1.3
   cis-aconitate + H2O <-> isocitrate  (cytoplasm)
   Genes: RHTO_00539 or RHTO_08030
   Note: Included by getModelFromHomology

3. isocitrate dehydrogenase (NADP), EC 1.1.1.42
   isocitrate + NADP(+) -> 2-oxoglutarate + CO2 + NADPH  (cytoplasm)
   Genes: RHTO_04315
   Note: Included by getModelFromHomology

4. fumarase, cytoplasmic, EC 4.2.1.2
   fumarate + H2O <-> (S)-malate  (cytoplasm)
   Genes: RHTO_05746
   Note: Included by getModelFromHomology

5. malate dehydrogenase, cytoplasmic, EC 1.1.1.37
   (S)-malate + NAD <-> H+ + NADH + oxaloacetate  (cytoplasm)
   Genes: RHTO_03745
   Note: Included by getModelFromHomology

6. phosphoenolpyruvate carboxykinase, EC 4.1.1.49
   ATP + oxaloacetate -> ADP + CO2 + phosphoenolpyruvate  (cytoplasm)
   Genes: RHTO_07480
   Note: Included by getModelFromHomology

7. glycine cleavage system, EC 1.4.4.2, 1.8.1.4, 2.1.2.10
   L-glycine + NAD + THF -> 5,10-methylenetetrahydrofolate + ammonium + CO2 + NADH  (mitochondrion)
   Genes: RHTO_02808 and RHTO_01709 and RHTO_07893 and RHTO_06925
   Note: Included by getModelFromHomology

8. isocitrate dehydrogenase (NADP+), peroxisomal, EC 1.1.1.42
   isocitrate + NADP(+) -> 2-oxoglutarate + CO2 + NADPH  (peroxisome)
   Genes: RHTO_04315
   Note: Included by getModelFromHomology

9. itaconate-CoA ligase (ADP-forming), EC 6.2.1.5
   ATP + CoA + itaconate <-> ADP + itaconyl-CoA + phosphate  (mitochondrion)
   Genes: RHTO_05264 and RHTO_01205
   Note: Included by getModelFromHomology

10. malate dehydrogenase, peroxisomal, EC 1.1.1.37
   (S)-malate + NAD <-> H+ + NADH + oxaloacetate  (peroxisome)
   Genes: RHTO_03745
   Note: Included by getModelFromHomology

11. citrate synthase, peroxisomal, EC 2.3.3.16
   acetyl-CoA + H2O + oxaloacetate -> citrate + CoA + H+  (peroxisome)
   Genes: RHTO_07345
   Note: Manual curation

12. pyruvate carboxylase, EC 6.4.1.1
   ATP + bicarbonate + pyruvate -> ADP + H+ + oxaloacetate + phosphate  (cytoplasm)
   Genes: RHTO_01350 or RHTO_01732 or RHTO_02628
   Note: Included by getModelFromHomology

13. pyruvate dehydrogenase, EC 1.2.4.1, 1.8.1.4, 2.3.1.12
   CoA + NAD + pyruvate -> acetyl-CoA + CO2 + NADH  (mitochondrion)
   Genes: RHTO_07250 and RHTO_01852 and RHTO_07893 and RHTO_01754 and RHTO_03543
   Note: Included by getModelFromHomology

14. citrate synthase, EC 2.3.3.1
   acetyl-CoA + H2O + oxaloacetate -> citrate + CoA + H+  (mitochondrion)
   Genes: RHTO_06406
   Note: Manual curation

15. citrate to cis-aconitate(3-), EC 4.2.1.3
   citrate <-> cis-aconitate + H2O  (mitochondrion)
   Genes: RHTO_00539 or RHTO_08030
   Note: Included by getModelFromHomology

16. cis-aconitate(3-) to isocitrate, EC 4.2.1.3
   cis-aconitate + H2O <-> isocitrate  (mitochondrion)
   Genes: RHTO_00539 or RHTO_08030
   Note: Included by getModelFromHomology

17. isocitrate dehydrogenase (NAD+), EC 1.1.1.41
   isocitrate + NAD -> 2-oxoglutarate + CO2 + NADH  (mitochondrion)
   Genes: RHTO_01289 or RHTO_01290
   Note: Manual curation

18. oxoglutarate dehydrogenase (lipoamide), EC 1.2.4.2, 1.8.1.4, 2.3.1.61
   2-oxoglutarate + H+ + lipoamide -> CO2 + S(8)-succinyldihydrolipoamide  (mitochondrion)
   Genes: RHTO_02312 and RHTO_07893 and RHTO_07860
   Note: Included by getModelFromHomology

19. oxoglutarate dehydrogenase (dihydrolipoamide S-succinyltransferase), EC 1.2.4.2, 1.8.1.4, 2.3.1.61
   CoA + S(8)-succinyldihydrolipoamide -> dihydrolipoamide + succinyl-CoA  (mitochondrion)
   Genes: RHTO_02312 and RHTO_07893 and RHTO_07860
   Note: Included by getModelFromHomology

20. glycine-cleavage complex (lipoamide), EC 1.2.4.2, 1.4.4.2, 1.8.1.4, 2.1.2.10, 2.3.1.61
   dihydrolipoamide + NAD -> H+ + lipoamide + NADH  (mitochondrion)
   Genes: (RHTO_02312 and RHTO_07893 and RHTO_04225) or (RHTO_02312 and RHTO_07893 and RHTO_07860) or (RHTO_02808 and RHTO_01709 and RHTO_07893 and RHTO_06925) or RHTO_07860
   Note: Included by getModelFromHomology

21. glycine-cleavage complex (lipoamide), EC 1.4.4.2, 1.8.1.4, 2.1.2.10
   H+ + L-glycine + lipoamide -> CO2 + S(8)-aminomethyldihydrolipoamide  (mitochondrion)
   Genes: RHTO_02808 and RHTO_01709 and RHTO_07893 and RHTO_06925
   Note: Included by getModelFromHomology

22. glycine-cleavage system (lipoamide), EC 1.4.4.2, 1.8.1.4, 2.1.2.10
   S(8)-aminomethyldihydrolipoamide + THF -> 5,10-methylenetetrahydrofolate + ammonium + dihydrolipoamide  (mitochondrion)
   Genes: RHTO_02808 and RHTO_01709 and RHTO_07893 and RHTO_06925
   Note: Included by getModelFromHomology

23. succinate-CoA ligase (ADP-forming), EC 6.2.1.5
   ADP + phosphate + succinyl-CoA -> ATP + CoA + succinate  (mitochondrion)
   Genes: RHTO_05264 and RHTO_01205
   Note: Included by getModelFromHomology

24. succinate dehydrogenase (ubiquinone-6), EC 1.3.5.1
   succinate + ubiquinone-6 <-> fumarate + ubiquinol-6  (mitochondrion)
   Genes: RHTO_00723 and RHTO_05714 and RHTO_00534 and RHTO_06068
   Note: Included by getModelFromHomology

25. fumarase, EC 4.2.1.2
   fumarate + H2O <-> (S)-malate  (mitochondrion)
   Genes: RHTO_05746
   Note: Included by getModelFromHomology

26. malate dehydrogenase, EC 1.1.1.37
   (S)-malate + NAD <-> H+ + NADH + oxaloacetate  (mitochondrion)
   Genes: RHTO_04363
   Note: Included by getModelFromHomology

27. 2-methylcitrate synthase, EC 2.3.3.1
   H2O + oxaloacetate + propionyl-CoA -> 2-methylcitrate + CoA + H+  (mitochondrion)
   Genes: RHTO_06409
   Note: Included by getModelFromHomology

28. isocitrate dehydrogenase, EC 1.1.1.42
   isocitrate + NADP(+) -> 2-oxoglutarate + CO2 + NADPH  (mitochondrion)
   Genes: RHTO_04315
   Note: Included by getModelFromHomology

29. tetrahydrofolate aminomethyltransferase, EC 1.4.4.2, 1.8.1.4, 2.1.2.10
   5,10-methenyl-THF + H2O -> 5-formyltetrahydrofolic acid + H+  (mitochondrion)
   Genes: RHTO_02808 and RHTO_01709 and RHTO_07893 and RHTO_06925
   Note: Included by getModelFromHomology

30. ATP-citrate lyase, EC 2.3.3.8
   ATP + citrate + CoA -> acetyl-CoA + ADP + oxaloacetate + phosphate  (cytoplasm)
   Genes: RHTO_03915 and RHTO_03915
   Note: Included by getModelFromHomology

31. glycine-cleavage complex (lipoylprotein), EC 1.4.4.2, 1.8.1.4, 2.1.2.10
   H+ + L-glycine + lipoylprotein -> CO2 + S(8)-aminomethyldihydrolipoylprotein  (mitochondrion)
   Genes: RHTO_02808 and RHTO_01709 and RHTO_07893 and RHTO_06925
   Note: Included by getModelFromHomology

32. glycine-cleavage complex (lipoylprotein), EC 1.4.4.2, 1.8.1.4, 2.1.2.10
   S(8)-aminomethyldihydrolipoylprotein + THF -> 5,10-methylenetetrahydrofolate + ammonium + dihydrolipoylprotein  (mitochondrion)
   Genes: RHTO_02808 and RHTO_01709 and RHTO_07893 and RHTO_06925
   Note: Included by getModelFromHomology

33. glycine-cleavage complex (lipoylprotein), EC 1.4.4.2, 1.8.1.4, 2.1.2.10
   dihydrolipoylprotein + NAD -> H+ + lipoylprotein + NADH  (mitochondrion)
   Genes: RHTO_02808 and RHTO_01709 and RHTO_07893 and RHTO_06925
   Note: Included by getModelFromHomology

Genes: RHTO_06409, RHTO_00539, RHTO_08030, RHTO_06406, RHTO_07345, RHTO_05746, RHTO_02808, RHTO_01709, RHTO_07893, RHTO_06925, RHTO_02312, RHTO_04225, RHTO_07860, RHTO_01289, RHTO_01290, RHTO_04315, RHTO_05264, RHTO_01205, RHTO_04363, RHTO_03745, RHTO_07480, RHTO_01350, RHTO_01732, RHTO_02628, RHTO_07250, RHTO_01852, RHTO_01754, RHTO_03543, RHTO_00723, RHTO_05714, RHTO_00534, RHTO_06068, RHTO_03915

Subsystem: Citrate cycle (TCA cycle)